AGORA2 Lactobacillus gasseri SJ 9E US: Phenylalanine metabolism
Organism: Lactobacillus gasseri SJ 9E US
10 reactions and 5 genes.
Reactions are grouped by the subsystem they have in other AGORA2 strains.

1. 3-deoxy-D-arabino-heptulosonate 7-phosphate synthetase (DDPA), EC 4.1.2.15
   D-Erythrose 4-phosphate + H2O + Phosphoenolpyruvate -> 2-Dehydro-3-deoxy-D-arabino-heptonate 7-phosphate + phosphate  (cytoplasm)

2. 3-dehydroquinate synthase (DHQS), EC 4.2.3.4
   2-Dehydro-3-deoxy-D-arabino-heptonate 7-phosphate -> 3-Dehydroquinate + phosphate  (cytoplasm)

3. 3-dehydroquinate dehydratase, irreversible (DHQTi), EC 4.2.1.10
   3-Dehydroquinate -> 3-Dehydroshikimate + H2O  (cytoplasm)
   Genes: HMPREF0516_RS07520 or WP_003655353.1

4. shikimate dehydrogenase (SHK3Dr), EC 1.1.1.25
   3-Dehydroshikimate + H+ + NADPH <-> NADP+ + Shikimate  (cytoplasm)

5. shikimate kinase (SHKK), EC 2.7.1.71
   ATP + Shikimate -> ADP + H+ + Shikimate 5-phosphate  (cytoplasm)

6. 3-phosphoshikimate 1-carboxyvinyltransferase (PSCVT), EC 2.5.1.19
   Phosphoenolpyruvate + Shikimate 5-phosphate <-> 5-O-(1-Carboxyvinyl)-3-phosphoshikimate + phosphate  (cytoplasm)

7. chorismate synthase (CHORS), EC 4.2.3.5
   5-O-(1-Carboxyvinyl)-3-phosphoshikimate -> chorismate + phosphate  (cytoplasm)

8. L-arogenate:2-oxoglutarate aminotransferase (LARGNAT), EC 2.6.1.57
   L-Arogenate + Oxaloacetate <-> L-aspartate + Prephenate  (cytoplasm)
   Genes: 575603.3.684_21.peg

9. Phenylalanine Transaminase (PHETA1), EC 2.6.1.1, 2.6.1.42, 2.6.1.5, 2.6.1.57, 2.6.1.58, 2.6.1.9
   2-Oxoglutarate + L-phenylalanine <-> L-glutamate + keto-phenylpyruvate  (cytoplasm)
   Genes: 575603.3.684_21.peg

10. L-Phenylalanine Carboxy-Lyase (PHYCBOXL), EC 4.1.1.28, 4.1.1.53
   H+ + L-phenylalanine -> CO2 + 2-phenylethanamine  (cytoplasm)
   Genes: HMPREF0516_RS02510 or WP_003647219.1

Genes: HMPREF0516_RS07520, WP_003655353.1, 575603.3.684_21.peg, HMPREF0516_RS02510, WP_003647219.1